One subsystem of output_pathwaytools_UTI89 (PaulineGHG/aucomana), a genome-scale metabolic model of an organism or community that the file does not name: 5 reactions and 5 genes.

- H2O + UDP-2-N,3-O-bis[(3R)-3-hydroxytetradecanoyl]-α-D-glucosamine → 2 H+ + lipid X (E. coli) + UMP in the cytosol. UDP-2,3-diacylglucosamine hydrolase, encoded by UTI89_C0553.
- lipid X (E. coli) + UDP-2-N,3-O-bis[(3R)-3-hydroxytetradecanoyl]-α-D-glucosamine → H+ + lipid A disaccharide (E. coli) + UDP in the cytosol. lipid-A-disaccharide synthase, encoded by UTI89_C0197.
- lipid A disaccharide (E. coli) + ATP → H+ + lipid IVA (E. coli) + ADP in the cytosol. tetraacyldisaccharide 4'-kinase, encoded by UTI89_C0986.
- UDP-N-acetyl-α-D-glucosamine + a (3R)-3-hydroxytetradecanoyl-[acp] → UDP-3-O-[(3R)-3-hydroxymyristoyl]-N-acetyl-α-D-glucosamine + a soluble [acyl-carrier protein] in the cytosol. UDP-N-acetylglucosamine acetyltransferase, encoded by UTI89_C0196.
- UDP-3-O-[(3R)-3-hydroxymyristoyl]-N-acetyl-α-D-glucosamine + H2O → UDP-3-O-(3-hydroxymyristoyl)-α-D-glucosamine + acetate in the cytosol. UDP-3-O-[3-hydroxymyristoyl] N-acetylglucosamine deacetylase, encoded by UTI89_C0105.

Genes: UTI89_C0197, UTI89_C0553, UTI89_C0986, UTI89_C0105, UTI89_C0196

Subsystem: lipid IVA biosynthesis